Aminoacyl-tRNA biosynthesis - Blattabacterium sp. (Blattella germanica) Bge
KEGG pathway bbl00970
Organism: Blattabacterium sp. (Blattella germanica) Bge (Prokaryotes > Bacteria > Bacteroidota > Blattabacterium)
Genes are placed on KEGG's reference pathway by orthology. The organism may not use every step.
Class: Genetic Information Processing > Translation

## Reactions
L-Tyrosine => L-Tyrosyl-tRNA(Tyr). ATP + L-Tyrosine + tRNA(Tyr) <=> AMP + Diphosphate + L-Tyrosyl-tRNA(Tyr) (R02918, EC 6.1.1.1). Catalysed by tyrosyl-tRNA synthetase: tyrS (BLBBGE_064).
L-Alanine => L-Alanyl-tRNA. ATP + L-Alanine + tRNA(Ala) <=> AMP + Diphosphate + L-Alanyl-tRNA (R03038, EC 6.1.1.7). Catalysed by alanyl-tRNA synthetase: alaS (BLBBGE_598).
L-Arginine => L-Arginyl-tRNA(Arg). ATP + L-Arginine + tRNA(Arg) <=> AMP + Diphosphate + L-Arginyl-tRNA(Arg) (R03646, EC 6.1.1.19). Catalysed by arginyl-tRNA synthetase: argS (BLBBGE_456).
L-Asparagine => L-Asparaginyl-tRNA(Asn). ATP + L-Asparagine + tRNA(Asn) <=> AMP + Diphosphate + L-Asparaginyl-tRNA(Asn) (R03648, EC 6.1.1.22). Catalysed by asparaginyl-tRNA synthetase: asnS (BLBBGE_118).
L-Cysteine => L-Cysteinyl-tRNA(Cys). ATP + L-Cysteine + tRNA(Cys) <=> AMP + Diphosphate + L-Cysteinyl-tRNA(Cys) (R03650, EC 6.1.1.16). Catalysed by cysteinyl-tRNA synthetase: cysS (BLBBGE_569).
L-Glutamine => Glutaminyl-tRNA. ATP + L-Glutamine + tRNA(Gln) <=> AMP + Diphosphate + Glutaminyl-tRNA (R03652, EC 6.1.1.18). Catalysed by glutaminyl-tRNA synthetase: glnS (BLBBGE_181).
Glycine => Glycyl-tRNA(Gly). ATP + Glycine + tRNA(Gly) <=> AMP + Diphosphate + Glycyl-tRNA(Gly) (R03654, EC 6.1.1.14). Catalysed by glycyl-tRNA synthetase: glyS (BLBBGE_046).
L-Histidine => L-Histidyl-tRNA(His). ATP + L-Histidine + tRNA(His) <=> AMP + Diphosphate + L-Histidyl-tRNA(His) (R03655, EC 6.1.1.21). Catalysed by histidyl-tRNA synthetase: hisS (BLBBGE_381).
L-Isoleucine => L-Isoleucyl-tRNA(Ile). ATP + L-Isoleucine + tRNA(Ile) <=> AMP + Diphosphate + L-Isoleucyl-tRNA(Ile) (R03656, EC 6.1.1.5). Catalysed by isoleucyl-tRNA synthetase: ileS (BLBBGE_164).
L-Leucine => L-Leucyl-tRNA. ATP + L-Leucine + tRNA(Leu) <=> AMP + Diphosphate + L-Leucyl-tRNA (R03657, EC 6.1.1.4). Catalysed by leucyl-tRNA synthetase: leuS (BLBBGE_122).
L-Lysine => L-Lysyl-tRNA. ATP + L-Lysine + tRNA(Lys) <=> AMP + Diphosphate + L-Lysyl-tRNA (R03658, EC 6.1.1.6). Catalysed by lysyl-tRNA synthetase, class II: lysS (BLBBGE_352).
L-Methionine => L-Methionyl-tRNA. ATP + L-Methionine + tRNA(Met) <=> AMP + Diphosphate + L-Methionyl-tRNA (R03659, EC 6.1.1.10). Catalysed by methionyl-tRNA synthetase: metG (BLBBGE_329).
L-Methionyl-tRNA + 10-Formyltetrahydrofolate <=> Tetrahydrofolate + N-Formylmethionyl-tRNA (R03940, EC 2.1.2.9). Catalysed by methionyl-tRNA formyltransferase: fmt (BLBBGE_052).
L-Phenylalanine => L-Phenylalanyl-tRNA(Phe). ATP + L-Phenylalanine + tRNA(Phe) <=> AMP + Diphosphate + L-Phenylalanyl-tRNA(Phe) (R03660, EC 6.1.1.20). Catalysed by phenylalanyl-tRNA synthetase alpha chain: pheS (BLBBGE_372); phenylalanyl-tRNA synthetase beta chain: pheT (BLBBGE_047).
L-Proline => L-Prolyl-tRNA(Pro). ATP + L-Proline + tRNA(Pro) <=> AMP + Diphosphate + L-Prolyl-tRNA(Pro) (R03661, EC 6.1.1.15). Catalysed by prolyl-tRNA synthetase: proS (BLBBGE_514).
L-Serine => L-Seryl-tRNA(Ser). ATP + L-Serine + tRNA(Ser) <=> AMP + Diphosphate + L-Seryl-tRNA(Ser) (R03662, EC 6.1.1.11). Catalysed by seryl-tRNA synthetase: serS (BLBBGE_444).
L-Threonine => L-Threonyl-tRNA(Thr). ATP + L-Threonine + tRNA(Thr) <=> AMP + Diphosphate + L-Threonyl-tRNA(Thr) (R03663, EC 6.1.1.3). Catalysed by threonyl-tRNA synthetase: thrS (BLBBGE_461).
L-Tryptophan => L-Tryptophanyl-tRNA(Trp). ATP + L-Tryptophan + tRNA(Trp) <=> AMP + Diphosphate + L-Tryptophanyl-tRNA(Trp) (R03664, EC 6.1.1.2). Catalysed by tryptophanyl-tRNA synthetase: trpS (BLBBGE_561).
L-Valine => L-Valyl-tRNA(Val). ATP + L-Valine + tRNA(Val) <=> AMP + Diphosphate + L-Valyl-tRNA(Val) (R03665, EC 6.1.1.9). Catalysed by valyl-tRNA synthetase: valS (BLBBGE_450).
L-Aspartate => L-Aspartyl-tRNA(Asp). tRNA(Asp) + L-Aspartate + ATP <=> L-Aspartyl-tRNA(Asp) + Diphosphate + AMP (R05577, EC 6.1.1.12). Catalysed by aspartyl-tRNA synthetase: aspS (BLBBGE_011).
L-Glutamate => L-Glutamyl-tRNA(Glu). tRNA(Glu) + L-Glutamate + ATP <=> L-Glutamyl-tRNA(Glu) + Diphosphate + AMP (R05578, EC 6.1.1.17). Catalysed by glutamyl-tRNA synthetase: gltX (BLBBGE_336).
L-Serine => L-Seryl-tRNA(Sec). ATP + L-Serine + tRNA(Sec) <=> AMP + Diphosphate + L-Seryl-tRNA(Sec) (R08218, EC 6.1.1.11). Catalysed by seryl-tRNA synthetase: serS.

## Other genes on the map
trnA (BLBBGE_307): tRNA-Ala [K14218]
trnR (BLBBGE_028): tRNA-Arg [K14219]
trnR (BLBBGE_609): tRNA-Arg [K14219]
trnR (BLBBGE_105): tRNA-Arg [K14219]
trnR (BLBBGE_041): tRNA-Arg [K14219]
trnN (BLBBGE_296): tRNA-Asn [K14220]
trnD (BLBBGE_322): tRNA-Asp [K14221]
trnC (BLBBGE_291): tRNA-Cys [K14222]
trnQ (BLBBGE_359): tRNA-Gln [K14223]
trnE (BLBBGE_408): tRNA-Glu [K14224]
trnG (BLBBGE_169): tRNA-Gly [K14225]
trnG (BLBBGE_162): tRNA-Gly [K14225]
trnH (BLBBGE_356): tRNA-His [K14226]
trnI (BLBBGE_306): tRNA-Ile [K14227]
trnL (BLBBGE_504): tRNA-Leu [K14228]
trnL (BLBBGE_552): tRNA-Leu [K14228]
trnL (BLBBGE_161): tRNA-Leu [K14228]
trnL (BLBBGE_541): tRNA-Leu [K14228]
trnK (BLBBGE_431): tRNA-Lys [K14229]
trnM (BLBBGE_049): tRNA-Met [K14230]
trnM (BLBBGE_521): tRNA-Met [K14230]
trnM (BLBBGE_029): tRNA-Met [K14230]
trnF (BLBBGE_090): tRNA-Phe [K14231]
trnP (BLBBGE_610): tRNA-Pro [K14232]
trnP (BLBBGE_297): tRNA-Pro [K14232]
trnS (BLBBGE_330): tRNA-Ser [K14233]
trnS (BLBBGE_611): tRNA-Ser [K14233]
trnS (BLBBGE_523): tRNA-Ser [K14233]
trnT (BLBBGE_170): tRNA-Thr [K14234]
trnT (BLBBGE_167): tRNA-Thr [K14234]
trnW (BLBBGE_172): tRNA-Trp [K14235]
trnY (BLBBGE_168): tRNA-Tyr [K14236]
trnV (BLBBGE_140): tRNA-Val [K14237]
trnV (BLBBGE_183): tRNA-Val [K14237]
